# Starch and sucrose metabolism - Helicobacter pylori OK113
KEGG pathway hpyo00500
Organism: Helicobacter pylori OK113 (Prokaryotes > Bacteria > Campylobacterota > Helicobacter)
Derived from the reference map by orthology, which does not show that the pathway is active here.
Class: Metabolism > Carbohydrate metabolism

Reactions
D-Glucose 1-phosphate => UDP-glucose. UTP + D-Glucose 1-phosphate <=> Diphosphate + UDP-glucose (R00289, EC 2.7.7.9). Catalysed by UTP--glucose-1-phosphate uridylyltransferase: galU (HPOK113_0660).
D-Glucose 1-phosphate <=> D-Glucose 6-phosphate (R08639, EC 5.4.2.2). Catalysed by phosphomannomutase / phosphoglucomutase: algC (HPOK113_1230).
D-Glucose => D-Glucose 6-phosphate. ATP + D-Glucose <=> ADP + D-Glucose 6-phosphate (R00299, EC 2.7.1.2). Catalysed by glucokinase: glk (HPOK113_1063).
D-Glucose 6-phosphate <=> D-Fructose 6-phosphate (R00771, EC 5.3.1.9). Catalysed by glucose-6-phosphate isomerase: pgi (HPOK113_1126).
